Glutathione metabolism - Helicobacter pylori F16
KEGG pathway hef00480
Organism: Helicobacter pylori F16 (Prokaryotes > Bacteria > Campylobacterota > Helicobacter)
Genes are placed on KEGG's reference pathway by orthology. The organism may not use every step.
Class: Metabolism > Metabolism of other amino acids

## Reactions
* Glutathione => Cys-Gly + L-Glutamate. Glutathione + H2O <=> Cys-Gly + L-Glutamate (R00494, EC 3.4.19.13). Catalysed by gamma-glutamyltranspeptidase / glutathione hydrolase: ggt (HPF16_1060).
* Cys-Gly => Glycine + L-Cysteine. Cys-Gly + H2O <=> L-Cysteine + Glycine (R00899, EC 3.4.11.1). Catalysed by leucyl aminopeptidase: pepA (HPF16_0789).
* Glutathione + L-Amino acid => (5-L-Glutamyl)-L-amino acid + Cys-Gly. Glutathione + L-Amino acid <=> Cys-Gly + (5-L-Glutamyl)-L-amino acid (R01262, EC 2.3.2.2). Catalysed by gamma-glutamyltranspeptidase / glutathione hydrolase: ggt.
* R-S-Glutathione => R-S-Cysteinylglycine + L-Glutamate. R-S-Glutathione + H2O <=> R-S-Cysteinylglycine + L-Glutamate (R03916, EC 2.3.2.2). Catalysed by gamma-glutamyltranspeptidase / glutathione hydrolase: ggt.
* R-S-Cysteinylglycine => S-Substituted L-cysteine + Glycine. R-S-Cysteinylglycine + H2O <=> S-Substituted L-cysteine + Glycine (R04951, EC 3.4.11.1). Catalysed by leucyl aminopeptidase: pepA.
* NADP+ => NADPH. Isocitrate + NADP+ <=> 2-Oxoglutarate + CO2 + NADPH + H+ (R00267, EC 1.1.1.42). Catalysed by isocitrate dehydrogenase: icd (HPF16_1293).
* NADP+ => NADPH. beta-D-Glucose 6-phosphate + NADP+ <=> D-Glucono-1,5-lactone 6-phosphate + NADPH + H+ (R02736, EC 1.1.1.363, 1.1.1.49). Catalysed by glucose-6-phosphate 1-dehydrogenase: zwf (HPF16_1043).
* Putrescine => Spermidine. S-Adenosylmethioninamine + Putrescine <=> 5'-Methylthioadenosine + Spermidine (R01920, EC 2.5.1.16). Catalysed by spermidine synthase: speE (HPF16_0528).
* Cadaverine => Aminopropylcadaverine. S-Adenosylmethioninamine + Cadaverine <=> 5'-Methylthioadenosine + Aminopropylcadaverine (R08359, EC 2.5.1.16). Catalysed by spermidine synthase: speE.
